EMBL GEMs Mesoflavibacter zeaxanthinifaciens DSM 18436: genome-scale metabolic model of Mesoflavibacter zeaxanthinifaciens DSM 18436
Built automatically with CarveMe from the RefSeq genome (Machado et al. 2018, PMID 30192979).

The model has 1364 reactions, 1025 metabolites and 522 genes. Metabolites by compartment: cytosol 752, periplasm 140, extracellular space 133.
The model file names no subsystems; reactions are grouped by the subsystem or pathway that their identifiers have in BiGG, VMH, KEGG or MetaCyc, so a group may be only a fragment of its pathway.

Subsystems (reactions, genes):
- Exchange and demand reactions: 133, 0
- Cell Envelope Biosynthesis: 114, 33
- Cofactor and Prosthetic Group Biosynthesis: 100, 85
- Nucleotide Salvage Pathway: 80, 33
- Transport, Inner Membrane: 76, 17
- Alternate Carbon Metabolism: 58, 36
- Glycerophospholipid metabolism: 55, 8
- Transport, Outer Membrane Porin: 55, 4
- Lipopolysaccharide Biosynthesis / Recycling: 43, 21
- Membrane Lipid Metabolism: 42, 20
- Transport: 40, 19
- Transport, extracellular: 33, 10
- Murein Recycling: 29, 11
- Inorganic Ion Transport and Metabolism: 28, 15
- Purine and Pyrimidine Biosynthesis: 24, 21
- Reactions with no subsystem: 22, 14
- Tyrosine, Tryptophan, and Phenylalanine Metabolism: 21, 19
- Glycolysis / Gluconeogenesis: 20, 23
- Valine, leucine, and isoleucine metabolism: 19, 15
- Arginine and proline metabolism: 17, 15
- Methionine Metabolism: 17, 13
- Lysine metabolism: 16, 8
- Transport, Outer Membrane: 15, 4
- Histidine metabolism: 14, 12
- Cysteine Metabolism: 13, 21
- Threonine and Lysine Metabolism: 12, 13
- Folate Metabolism: 12, 7
- Citric Acid Cycle: 11, 12
- Glycine and Serine Metabolism: 11, 9
- Amino acids and related molecules: 10, 6
- Aromatic Compound degradation: 9, 1
- Oxidative Phosphorylation: 9, 8
- Murein Biosynthesis: 9, 5
- Pentose phosphate pathway: 8, 7
- Lipids: 7, 7
- Anaplerotic Reactions: 7, 8
- Tyrosine metabolism: 6, 4
- Alanine and Aspartate Metabolism: 6, 7
- Nitrogen metabolism: 6, 3
- NAD Metabolism: 6, 5
- 4 hydroxyphenylacetate catabolism: 5, 2
- Sulfur metabolism: 5, 2
- Glutamate metabolism: 5, 8
- Aromatic Compounds Degradation, Toluene Pathway: 4, 2
- Pyruvate metabolism: 4, 2
- Lysine biosynthesis: 4, 3
- Amino Acid Metabolism: 4, 3
- Methylglyoxal Metabolism: 4, 4
- Glycine, serine and threonine metabolism: 4, 1
- Pyrimidine metabolism: 4, 4
- Valine, leucine and isoleucine degradation: 4, 2
- Carbohydrates and related molecules: 4, 1
- Riboflavin metabolism: 3, 3
- Vitamins and Cofactor Biosynthesis: 3, 3
- Nucleotides and nucleic acids: 3, 3
- Nucleotide Metabolism: 3, 4
- TCA cycle: 3, 4
- Purine metabolism: 3, 2
- Folate biosynthesis: 3, 2
- Sterol Biosynthesis: 3, 1
- Galactose metabolism: 3, 1
- Glycine, serine, alanine, and threonine metabolism: 3, 2
- Starch and sucrose metabolism: 3, 3
- Aromatic Compounds Degradation, B Ketoadipate pathway: 3, 1
- Fatty Acid Degradation: 2, 3
- Propanoate metabolism: 2, 3
- Nucleotides: 2, 3
- Glycerolipid metabolism: 2, 4
- Tryptophan metabolism: 2, 2
- Alternate Carbon and Nitrogen source, Amines and Polyamines Metabolism: 2, 2
- Other Amino Acid Metabolism: 2, 1
- Membrane bioenergetics: 2, 1
- Polyprenyl Metabolism: 2, 1
- Central Metabolism: 2, 5
- Glucan Metabolism: 2, 1
- Glutathione metabolism: 2, 1
- Biomass and maintenance functions: 2, 3
- Gluconeogenesis: 2, 1
- Respiration: 2, 2
- Urea cycle and metabolism of amino groups: 1, 1
- IMP Biosynthesis: 1, 2
- Starch metabolism: 1, 1
- Phenylalanine, tyrosine and tryptophan biosynthesis: 1, 2
- beta-Alanine metabolism: 1, 0
- ARG transport: 1, 0
- Transport, ABC system: 1, 0
- UTP/CTP de novo Synthesis: 1, 1
- Tetrahydrobiopterin: 1, 1
- Fatty acid activation: 1, 1
- Fatty Acid Metabolism: 1, 0
- One carbon pool by folate: 1, 2
- Membrane Metabolism: 1, 0
- Glyoxylate and dicarboxylate metabolism: 1, 1
- Glyoxylate Metabolism: 1, 1
- Glycogen Metabolism: 1, 1
- Butanoate metabolism: 1, 2
- Terpenoid backbone biosynthesis: 1, 1
- Energy Metabolism: 1, 0
- Fatty acid synthesis: 1, 2
- Fatty acid elongation: 1, 2
- Respiratory chain: 1, 1
- Laminarine Metabolism: 1, 1
- Other: 1, 0
- Nitrite metabolism: 1, 1
- Homogentisate Pathway: 1, 1
- Redox Metabolism: 1, 1
- Vitamin B6 metabolism: 1, 2
- Pyridoxine Metabolism: 1, 1
- Pentose and glucuronate interconversions: 1, 0
- Alanine, aspartate and glutamate metabolism: 1, 0
- Phosphate and sulfur: 1, 1
- Lipopolysaccharide biosynthesis: 1, 1
- Cofactor and Prosthetic Group Metabolism: 1, 3

Biomass reaction Biomass reaction: 0.000215957 10-Formyltetrahydrofolate + 0.497466 L-Alanine + 0.000215957 S-Adenosyl-L-methionine + 0.286451 L-Arginine + 0.233442 L-Asparagine + 0.233442 L-Aspartate + 52.4155 ATP + 0.00504062 Calcium + 0.00504062 Chloride + 0.000557809 Coenzyme A + 9.68419e-05 Co2+ + 0.129292 CTP + 0.000686609 Cu2+ + 0.0886878 L-Cysteine + 0.0253397 DATP + 0.0261638 DCTP + 0.0261638 DGTP + 0.0253397 DTTP + 0.000215957 Flavin adenine dinucleotide oxidized + 0.00650293 Fe2+ + 0.00756142 Fe3+ + 0.254849 L-Glutamine + 0.254849 L-Glutamate + 0.59329 Glycine + 0.208303 GTP + 47.0666 H2O + 0.0917461 L-Histidine + 0.281354 L-Isoleucine + 0.189029 Potassium + 0.436303 L-Leucine + 0.332324 L-Lysine + 0.148832 L-Methionine + 0.00840103 Magnesium + 0.000215957 5,10-Methylenetetrahydrofolate + 0.000669178 Mn2+ + 9.68419e-05 Menaquinol 8 + 0.00177318 Nicotinamide adenine dinucleotide + 0.000432883 Nicotinamide adenine dinucleotide phosphate + 0.179414 L-Phenylalanine + 0.214074 L-Proline + 0.000215957 Pyridoxal 5'-phosphate + 0.000215957 Riboflavin + 0.208977 L-Serine + 0.004201 Sulfate + 0.000215957 5,6,7,8-Tetrahydrofolate + 0.000215957 Thiamine diphosphate + 0.245675 L-Threonine + 0.0550478 L-Tryptophan + 0.133541 L-Tyrosine + 0.0968419 Undecaprenyl-diphospho-N-acetylmuramoyl-(N-acetylglucosamine)-L-ala-D-glu-meso-2,6-diaminopimeloyl-D-ala-D-ala + 0.139553 UTP + 0.409798 L-Valine + 0.000330231 Zinc => 52.2462 ADP + 52.2462 H+ + 52.242 Phosphate + 0.749462 Diphosphate